Roseibacterium-elongatum (paromita98/RECONSTRUCTION-OF-GENOME-SCALE-METABOLIC-MODEL): cis-genanyl-CoA degradation
Organism: Roseicyclus elongatus
5 reactions and 8 genes.

1. 3-hydroxy-3-(4-methylpent-3-en-1-yl)glutaryl-CoA acetate-lyase (7-methyl-3-oxooct-6-enoyl-CoA-forming) (rxn07879_c0), EC 4.1.3.4
   3-Hydroxy-3-(4-methylpent-3-en-1-yl)glutaryl-CoA <-> Acetate + 7-Methyl-3-oxo-6-octenoyl-CoA  (cytosol)
   Genes: NZ_CP004372_1_179374_178559 or NZ_CP004372_1_2137952_2137080

2. Acetate:CoA ligase (AMP-forming) (rxn00175_c0), EC 6.2.1.1
   ATP + CoA + Acetate -> PPi + H+ + AMP + Acetyl-CoA  (cytosol)
   Genes: NZ_CP004372_1_2118668_2117061 or NZ_CP004372_1_3227041_3228984 or NZ_CP004372_1_3516932_3515064 or NZ_CP004372_1_549935_551833

3. ATP:acetate adenylyltransferase (rxn00226_c0), EC 6.2.1.1
   ATP + Acetate -> PPi + Acetyl adenylate  (cytosol)
   Genes: NZ_CP004372_1_2118668_2117061 or NZ_CP004372_1_3227041_3228984 or NZ_CP004372_1_3516932_3515064 or NZ_CP004372_1_549935_551833

4. acetyl adenylate:CoA acetyltransferase (rxn00176_c0), EC 6.2.1.1
   CoA + Acetyl adenylate -> H+ + AMP + Acetyl-CoA  (cytosol)
   Genes: NZ_CP004372_1_2118668_2117061 or NZ_CP004372_1_3227041_3228984 or NZ_CP004372_1_3516932_3515064 or NZ_CP004372_1_549935_551833

5. geranoyl-CoA:carbon-dioxide ligase (ADP-forming) (rxn11569_c0), EC 6.4.1.5
   ATP + H2CO3 + Geranoyl-CoA <-> Phosphate + H+ + ADP + Isohexenyl-glutaconyl-CoA  (cytosol)
   Genes: NZ_CP004372_1_181978_180029 and NZ_CP004372_1_184036_182570